# 1,6-Anhydro-N-acetylmuramic Acid Recycling (SMP0677317)

Organism: Pseudomonas aeruginosa (strain PA7)
Category: Metabolite Pathway / Metabolic
Propagated by homology from SMP0002076

## Summary
Most bacteria, including Escherichia coli, are composed of murein which protects and stabilizes the cell wall. Over half of the murein is broken down by Escherichia coli and recycled for the next generation. The main muropeptide is GlcNAc-anhydro-N-acetylmuramic acid (anhMurNAc)-l-Ala-γ-d-Glu-meso-Dap-d-Ala which enters the cytoplasm by AmpG protein. The peptide is then released from the muropeptide. 1,6-Anhydro-N-acetylmuramic acid (anhMurNAc) is recycled by its conversion to N-acetylglucosamine-phosphate (GlcNAc-P). The sugar is phosphorylated by anhydro-N-acetylmuramic acid kinase (AnmK) to produce MurNAc-P. Etherase cleaves MurNAc-P to produce N-acetyl-D-glucosamine 6-phosphate. The product can undergo further degradation or be recycled into peptidoglycan monomers. The pathway's final product is a peptidoglycan biosynthesis precursor, UDP-N-acetyl-α-D-muramate. The enzyme muropeptide ligase (mpl), attaches the recovered Ala-Glu-DAP tripeptide to the precursor UDP-N-acetyl-α-D-muramate to return to the peptide to the peptidoglycan biosynthetic pathway to synthesize the cell wall.